CA2 (SystemsBioinformatics/pub-data): Membrane bioenergetics
Organism: Lactiplantibacillus plantarum WCFS1
4 reactions and 7 genes.
The model file names no subsystems; reactions are grouped by the subsystem or pathway that their identifiers have in BiGG, VMH, KEGG or MetaCyc, so a group may be only a fragment of its pathway.

reaction | equation | compartment | EC | gene rule | PMID
R_FMNRy: FMN reductase  NADPH dependent | H+ + NADPH + FMN → NADP+ + Flavin mononucleotide reduced | cytosol | - | lp_0829 | -
R_CYTB_B2: Menaquinol oxidase  71 protons | 0.5 O2 [cytosol] + 2 H+ [cytosol] + Menaquinol 7 [cytosol] → H2O [cytosol] + 2 H+ [extracellular space] + Menaquinone 7 [cytosol] | several | - | lp_1125 and lp_1126 | -
R_NADH4: NADH dehydrogenase  Menaquinone 7  no proton | H+ + NADH + Menaquinone 7 → NAD+ + Menaquinol 7 | cytosol | - | lp_0313 or lp_1069 | -
R_NTR3B: Nitrate reductase | 2 H+ [cytosol] + Menaquinol 7 [cytosol] + Nitrate [cytosol] → H2O [cytosol] + 2 H+ [extracellular space] + Menaquinone 7 [cytosol] + Nitrite [cytosol] | several | - | lp_0760 or lp_1498 | -

Genes: lp_1125, lp_1126, lp_0829, lp_0313, lp_1069, lp_0760, lp_1498